Ralstonia solanacearum GMI1000 SEED model (ModelSEED/ProjectNotebooks): Sucrose Metabolism
Organism: Ralstonia pseudosolanacearum GMI1000
3 reactions and 3 genes.

- ATP + beta-D-Glucose <-> ADP + beta-D-Glucose 6-phosphate in the cytosol. ATP:D-glucose 6-phosphotransferase (EC 2.7.1.1), encoded by peg.4995.
- UTP + Glucose-1-phosphate <-> PPi + UDP-glucose in the cytosol. UTP:alpha-D-glucose-1-phosphate uridylyltransferase (EC 2.7.7.9), encoded by (peg.2237) or (peg.3446).
- ATP + D-Glucose <-> ADP + D-glucose-6-phosphate in the cytosol. ATP:D-glucose 6-phosphotransferase (EC 2.7.1.1), encoded by peg.4995.

Genes: peg.4995, peg.2237, peg.3446